Nucleotide salvage pathway in Bacteroides vulgatus ERR1022411
Subsystem of AGORA2 Bacteroides vulgatus ERR1022411, a genome-scale metabolic model of Bacteroides vulgatus ERR1022411, version 2.01. It holds 4 reactions and 3 genes.

reaction | equation | compartment | EC | gene rule | PMID
Adenine Phosphoribosyltransferase | Adenine + 5-Phospho-alpha-D-ribose 1-diphosphate => AMP + Diphosphate | cytosol | 2.4.2.7, 2.4.2.8 | ERR1022411.contigs.RAST.CDS.4598 | -
Guanine Phosphoribosyltransferase | Guanine + 5-Phospho-alpha-D-ribose 1-diphosphate => GMP + Diphosphate | cytosol | 2.4.2.22, 2.4.2.7, 2.4.2.8 | ERR1022411.contigs.RAST.CDS.2987 | -
Hypoxanthine Phosphoribosyltransferase (Hypoxanthine) | Hypoxanthine + 5-Phospho-alpha-D-ribose 1-diphosphate => IMP + Diphosphate | cytosol | 2.4.2.8 | ERR1022411.contigs.RAST.CDS.2987 | -
uracil phosphoribosyltransferase | 5-Phospho-alpha-D-ribose 1-diphosphate + uracil => Diphosphate + UMP | cytosol | 2.4.2.9 | unknown gene and ERR1022411.contigs.RAST.CDS.3186 | -

Genes: ERR1022411.contigs.RAST.CDS.4598, ERR1022411.contigs.RAST.CDS.2987, ERR1022411.contigs.RAST.CDS.3186